TBhypo3838 (celawson87/reverseEcology), a genome-scale metabolic model of an organism or community that the file does not name: subsystems with one or two reactions
The model file names no subsystems; reactions are grouped by the subsystem or pathway that their identifiers have in BiGG, VMH, KEGG or MetaCyc, so a group may be only a fragment of its pathway.

Pentose and glucuronate interconversions
- Xylose <-> D-Lyxulose in the cytosol. D-Xylose ketol-isomerase (EC 5.3.1.5), encoded by TBhypo3838_CDS_543.
- D-Lyxulose + ATP <-> ADP + D-Xylulose5-phosphate in the cytosol. ATP:D-xylulose 5-phosphotransferase (EC 2.7.1.17), encoded by TBhypo3838_CDS_542.

Galactose metabolism
- H2O + Melitose -> D-Fructose + Melibiose in the cytosol. Raffinose fructohydrolase (EC 3.2.1.26), encoded by TBhypo3838_CDS_678.

Histidine metabolism
- H2O + L-histidinol-phosphate -> L-Histidinol + H+ + Phosphate in the cytosol. L-Histidinol-phosphate phosphohydrolase (EC 3.1.3.15), encoded by TBhypo3838_CDS_604 or TBhypo3838_CDS_133.
- NAD + Imidazole acetaldehyde + H2O -> NADH + 4-Imidazoleacetate + 2 H+ in the cytosol. Imidazole acetaldehyde:NAD+ oxidoreductase (EC 1.2.1.3), encoded by TBhypo3838_CDS_909.

Phenylalanine metabolism
- L-Phenylalanine + H+ -> Phenethylamine + CO2 in the cytosol. L-Phenylalanine carboxy-lyase (EC 4.1.1.28, 4.1.1.53), encoded by TBhypo3838_CDS_798.

Thiamine metabolism
- Glyceraldehyde3-phosphate + H+ + Pyruvate -> CO2 + 1-deoxy-D-xylulose5-phosphate in the cytosol. 1-Deoxy-D-xylulose-5-phosphate pyruvate-lyase (carboxylating) (EC 2.2.1.7), encoded by TBhypo3838_CDS_478.

Fructose and mannose metabolism
- D-Mannose1-phosphate + GDP <-> H+ + GDP-mannose + Phosphate in the cytosol. GDP:D-mannose-1-phosphate guanylyltransferase (EC 2.7.7.22), encoded by TBhypo3838_CDS_964.

pentose phosphate pathway (oxidative branch) I
- D-glucose-6-phosphate + NADP <-> 6-phospho-D-glucono-1-5-lactone + H+ + NADPH in the cytosol. D-Glucose-6-phosphate:NADP+ 1-oxoreductase (EC 1.1.1.363, 1.1.1.49), encoded by TBhypo3838_CDS_607.

Peptidoglycan biosynthesis
- ATP + NH3 + Undecaprenyl-diphospho-N-acetylmuramoyl-(N-acetylglucosamine)-L-alanyl-gamma-D-glutamyl-L-lysyl-D-alanyl-D-alanine -> Undecaprenyl-diphospho-N-acetylmuramoyl-(N-acetylglucosamine)-L-alanyl-D-isoglutaminyl-L-lysyl-D-alanyl-D-alanine + H+ + Phosphate + ADP in the cytosol. Undecaprenyl-diphospho-N-acetylmuramoyl-(N-acetylglucosamine)- (EC 6.3.5.-), encoded by TBhypo3838_CDS_796.

Pyruvate metabolism
- (R)-S-Lactoylglutathione + H2O -> H+ + D-Lactate + GSH in the cytosol. S-(2-Hydroxyacyl)glutathione hydrolase (EC 3.1.2.6), encoded by TBhypo3838_CDS_766.

superpathway of chorismate metabolism
- H2O + GTP -> H+ + Formate + 7,8-Dihydroneopterin 3'-triphosphate in the cytosol. GTP 7,8-8,9-dihydrolase (EC 3.5.4.16), encoded by TBhypo3838_CDS_655 or TBhypo3838_CDS_823.

Amino sugar and nucleotide sugar metabolism
- Phosphoenolpyruvate + UDP-N-acetylglucosamine <-> UDP-N-acetylglucosamine enolpyruvate + H+ + Phosphate in the cytosol. Phosphoenolpyruvate:UDP-N-acetyl-D-glucosamine (EC 2.5.1.7), encoded by TBhypo3838_CDS_905.

Riboflavin metabolism
- ATP + Riboflavin <-> ADP + FMN in the cytosol. ATP:riboflavin 5'-phosphotransferase (EC 2.7.1.26), encoded by TBhypo3838_CDS_697 and TBhypo3838_CDS_697.
- ATP + FMN -> FAD + PPi in the cytosol. ATP:FMN adenylyltransferase (EC 2.7.7.2), encoded by TBhypo3838_CDS_697 and TBhypo3838_CDS_697.

beta-Alanine metabolism
- beta-Alanine + ATP + Pantoate -> AMP + PAN + PPi in the cytosol. Pantoate beta alanine ligase AMP forming (EC 6.3.2.1), encoded by TBhypo3838_CDS_659.

Pantothenate and CoA biosynthesis
- ATP + PAN <-> ADP + 4-phosphopantothenate in the cytosol. ATP:pantothenate 4'-phosphotransferase (EC 2.7.1.33), encoded by TBhypo3838_CDS_662.

Vitamin B6 metabolism
- D-Ribulose5-phosphate + Glyceraldehyde3-phosphate + L-Glutamine -> Phosphate + 2 H+ + Pyridoxal phosphate + L-Glutamate + 3 H2O in the cytosol. rxn05144, encoded by TBhypo3838_CDS_881.
- NAD + D-Erythrose4-phosphate + H2O -> NADH + 4-Phosphoerythronate + 2 H+ in the cytosol. D-erythrose 4-phosphate:NAD+ oxidoreductase (EC 1.2.1.72), encoded by TBhypo3838_CDS_967.

Ubiquinone and other terpenoid-quinone biosynthesis
- Succinylbenzoate + H+ + ATP + CoA -> PPi + AMP + Succinylbenzoyl-CoA in the cytosol. O-Succinylbenzoate:CoA ligase (AMP-forming) (EC 6.2.1.26), encoded by TBhypo3838_CDS_579.
- Succinylbenzoyl-CoA + H+ -> H2O + 1,4-Dihydroxy-2-naphthoyl-CoA in the cytosol. rxn05024 (EC 4.1.3.36), encoded by TBhypo3838_CDS_580.

Butanoate metabolism
- ATP + H+ + CoA + Acetoacetate -> AMP + PPi + Acetoacetyl-CoA in the cytosol. Acetoacetate:CoA ligase (AMP-forming) (EC 6.2.1.16), encoded by TBhypo3838_CDS_485 and unknown gene.

Glutathione metabolism
- Cys-Gly + H2O <-> Glycine + L-Cysteine in the cytosol. membrane alanyl aminopeptidase (EC 3.4.11.1, 3.4.11.2, 3.4.11.23), encoded by TBhypo3838_CDS_741.

Terpenoid backbone biosynthesis
- 2-C-methyl-D-erythritol4-phosphate + NADP <-> 1-deoxy-D-xylulose5-phosphate + H+ + NADPH in the cytosol. 1-Deoxy-D-xylulose-5-phosphate isomeroreductase (EC 1.1.1.267), encoded by TBhypo3838_CDS_675.

Tyrosine metabolism
- L-Tyrosine + H+ -> Tyramine + CO2 in the cytosol. L-Tyrosine carboxy-lyase (EC 4.1.1.25, 4.1.1.28), encoded by TBhypo3838_CDS_798.

long-chain fatty acid activation
- ATP + CoA + ocdca + H+ -> PPi + AMP + strcoa in the cytosol. fatty-acid--CoA ligase (octadecanoate) (EC 6.2.1.3), encoded by TBhypo3838_CDS_485.
- Myristic acid + CoA + ATP + H+ -> Myristoyl-CoA + AMP + PPi in the cytosol. fatty-acid--CoA ligase (tetradecanoate) (EC 6.2.1.3), encoded by TBhypo3838_CDS_485.

aerobic respiration I (cytochrome c)
- Ubiquinone-8 + H+ + NADH -> Ubiquinol-8 + NAD in the cytosol. NADH dehydrogenase (ubiquinone-8 ) (EC 1.6.5.2, 1.6.5.3, 1.6.5.9), encoded by TBhypo3838_CDS_620.
- Succinate + Ubiquinone-8 <-> Ubiquinol-8 + Fumarate in the cytosol. succinate dehydrogenase (irreversible) (EC 1.3.5.1, 1.3.99.1), encoded by (TBhypo3838_CDS_684 and TBhypo3838_CDS_685) or TBhypo3838_CDS_685.

superpathway of histidine, purine, and pyrimidine biosynthesis
- S-Dihydroorotate + Ubiquinone-8 -> Ubiquinol-8 + Orotate in the cytosol. dihydoorotic acid dehydrogenase (quinone8) (EC 1.3.3.1, 1.3.5.2), encoded by TBhypo3838_CDS_902 and TBhypo3838_CDS_903.

Glycerolipid metabolism
- NAD + H2O + D-Glyceraldehyde -> NADH + Glycerate + 2 H+ in the cytosol. D-Glyceraldehyde:NAD+ oxidoreductase (EC 1.2.1.3), encoded by TBhypo3838_CDS_909.

Carbon fixation pathways in prokaryotes
- FADH2 + Fumarate -> FAD + Succinate in the cytosol. Succinate:(acceptor) oxidoreductase (EC 1.3.99.1), encoded by TBhypo3838_CDS_684 and unknown gene and TBhypo3838_CDS_685.